One subsystem of Model Exported from COBRA Toolbox (hongzhonglu/yeast_GEM_multi_omics_analysis), a genome-scale metabolic model of Saccharomyces cerevisiae S288C: 11 reactions and 19 genes.

- H+ + hydrogen peroxide + TRX1 → 2 H2O + TRX1 disulphide in the cytoplasm. hydrogen peroxide reductase (thioredoxin), encoded by (TRX2 [YGR209C] and AHP1 [YLR109W]) or (TRX1 [YLR043C] and AHP1 [YLR109W]). MetaNetX ID curated (PR #220) | model.S(608,437) curated (PR #222)
- NADPH + TRX1 disulphide → NADP(+) + TRX1 in the cytoplasm. thioredoxin reductase (NADPH), encoded by (TRR1 [YDR353W] and TRX2 [YGR209C]) or (TRR1 [YDR353W] and TRX1 [YLR043C]) or TRR1 [YDR353W]. alternative MetaNetX ID MNXR137353 (PR #220) | model.S(601,796) curated (PR #222)
- H2O + L-cysteinylglycine ⇌ L-cysteine + L-glycine in the cytoplasm. L-cysteinylglycine dipeptidase, encoded by DUG1 [YFR044C]. added after new annotation (PR #142)
- ATP + L-cysteine + L-glutamate → ADP + H+ + L-gamma-glutamyl-L-cysteine + phosphate in the cytoplasm. gamma-glutamylcysteine synthetase, encoded by GSH1 [YJL101C].
- ATP + L-gamma-glutamyl-L-cysteine + L-glycine → ADP + glutathione + H+ + phosphate in the cytoplasm. glutathione synthetase, encoded by GSH2 [YOL049W].
- 2 glutathione + hydrogen peroxide → glutathione disulfide + 2 H2O in the cytoplasm. glutathione peridoxase, encoded by URE2 [YNL229C] or GPX2 [YBR244W] or GRX1 [YCL035C] or GRX2 [YDR513W] or HYR1 [YIR037W] or GPX1 [YKL026C]. rxnDirection curated (PR #227)
- glutathione disulfide + H+ + NADPH → 2 glutathione + NADP(+) in the cytoplasm. glutathione oxidoreductase, encoded by (GRX1 [YCL035C] and GLR1 [YPL091W]) or (GRX3 [YDR098C] and GLR1 [YPL091W]) or (GRX2 [YDR513W] and GLR1 [YPL091W]) or (GRX4 [YER174C] and GLR1 [YPL091W]).
- H2O + R-S-Cysteinylglycine ⇌ L-glycine + S-Substituted L-cysteine in the cytoplasm. Cys-Gly metallodipeptidase DUG1 (EC 3.4.13.-) (Deficient in utilization of glutathione protein 1) (GSH degradosomal complex subunit DUG1), encoded by DUG1 [YFR044C]. added after new annotation (PR #142)
- S-adenosylmethioninamine + cadaverine → 5'-S-methyl-5'-thioadenosine + H+ + aminopropylcadaverine in the cytoplasm. S-adenosylmethioninamine:cadaverine 3-aminopropyltransferase, encoded by SPE3 [YPR069C] or SPE4 [YLR146C]. New rxns from databases curation (PR #304)
- glutathione disulfide + H+ + NADPH → 2 glutathione + NADP(+) in the cytoplasm. glutathione oxidoreductase, encoded by GRX5 [YPL059W] and GLR1 [YPL091W].
- 2 glutathione + hydrogen peroxide → glutathione disulfide + 2 H2O in the cytoplasm. glutathione peroxidase, mitochondria, encoded by GRX5 [YPL059W]. rxnDirection curated (PR #227)

Genes: GSH1, GRX1, GLR1, GRX3, GRX2, GRX4, GRX5, URE2, GPX2, HYR1, GPX1, GSH2, TRX2, AHP1, TRX1, TRR1, DUG1, SPE3, SPE4

Subsystem: Glutathione metabolism